A KEGG organism pathway
Organism: Bacillus velezensis FZB42 (Prokaryotes > Bacteria > Bacilli > Bacillus)
The steps and any description are KEGG's general ones. This genome's genes are matched to them by orthology.

## Reaction sequence 1 (genes listed for only part of it)
Step 1: L-Glutamate => 4-Aminobutanoate. Reaction R00261. No gene is listed for this step.
Step 2: 4-Aminobutanoate <=> Succinate semialdehyde. 4-Aminobutanoate + 2-Oxoglutarate <=> Succinate semialdehyde + L-Glutamate (R01648, EC 2.6.1.19). Catalysed by 4-aminobutyrate aminotransferase / (S)-3-amino-2-methylpropionate transaminase / 5-aminovalerate transaminase: gabT (RBAM_004150).
Step 3: Succinate semialdehyde => Succinate. Succinate semialdehyde + NAD+ + H2O <=> Succinate + NADH + H+ (R00713, EC 1.2.1.16). Catalysed by succinate-semialdehyde dehydrogenase / glutarate-semialdehyde dehydrogenase: RBAM_004160. Alternatively: Succinate semialdehyde + NADP+ + H2O <=> Succinate + NADPH + H+ (R00714, EC 1.2.1.16, 1.2.1.79). Catalysed by succinate-semialdehyde dehydrogenase / glutarate-semialdehyde dehydrogenase: RBAM_004160.

## Further reactions
L-Glutamate <=> Ammonia + 2-Oxoglutarate. L-Glutamate + NAD+ + H2O <=> 2-Oxoglutarate + Ammonia + NADH + H+ (R00243, EC 1.4.1.2). Catalysed by glutamate dehydrogenase: gudB (RBAM_021110), RBAM_034990.
L-Glutamate <=> Ammonia + 2-Oxoglutarate. L-Glutamate + NADP+ + H2O <=> 2-Oxoglutarate + Ammonia + NADPH + H+ (R00248, EC 1.4.1.13). Catalysed by glutamate synthase (NADPH) large chain: gltB (RBAM_018620); glutamate synthase (NADPH) small chain: gltD (RBAM_018610).
L-Glutamine + 2-Oxoglutarate => L-Glutamate. 2 L-Glutamate + NADP+ <=> L-Glutamine + 2-Oxoglutarate + NADPH + H+ (R00114, EC 1.4.1.13). Catalysed by glutamate synthase (NADPH) large chain: gltB; glutamate synthase (NADPH) small chain: gltD.
L-Glutamate => L-Glutamine. ATP + L-Glutamate + Ammonia <=> ADP + Orthophosphate + L-Glutamine (R00253, EC 6.3.1.2). Catalysed by glutamine synthetase: glnA (RBAM_017260).
L-Glutamine => Ammonia + L-Glutamate. L-Glutamine + H2O <=> L-Glutamate + Ammonia (R00256, EC 3.5.1.2, 6.3.5.5). Catalysed by glutaminase: RBAM_002800, glsA (RBAM_014690); carbamoyl-phosphate synthase large subunit: RBAM_011240, carB (RBAM_015350); carbamoyl-phosphate synthase small subunit: RBAM_011230, carA (RBAM_015340); phosphoribosylformylglycinamidine synthase subunit PurQ / glutaminase: purQ (RBAM_006890).
L-Glutamine => Carbamoyl phosphate. 2 ATP + L-Glutamine + HCO3- + H2O <=> 2 ADP + Orthophosphate + L-Glutamate + Carbamoyl phosphate (R00575, EC 6.3.5.5). Catalysed by carbamoyl-phosphate synthase large subunit: RBAM_011240, carB; carbamoyl-phosphate synthase small subunit: RBAM_011230, carA.
2-Oxoglutaramate => 2-Oxoglutarate. 2-Oxoglutaramate + H2O <=> 2-Oxoglutarate + Ammonia (R00269, EC 3.5.1.3). Catalysed by omega-amidase: RBAM_013350.
L-Glutamine => D-Glucosamine 6-phosphate. L-Glutamine + D-Fructose 6-phosphate <=> L-Glutamate + D-Glucosamine 6-phosphate (R00768, EC 2.6.1.16). Catalysed by glutamine---fructose-6-phosphate transaminase (isomerizing): glmS (RBAM_002320).
L-Glutamine => 5-Phosphoribosylamine. 5-Phosphoribosylamine + Diphosphate + L-Glutamate <=> L-Glutamine + 5-Phospho-alpha-D-ribose 1-diphosphate + H2O (R01072, EC 2.4.2.14). Catalysed by amidophosphoribosyltransferase: RBAM_006910.
(S)-1-Pyrroline-5-carboxylate <=> L-Glutamate. (S)-1-Pyrroline-5-carboxylate + NAD+ + 2 H2O <=> L-Glutamate + NADH + H+ (R00707, EC 1.2.1.88). Catalysed by 1-pyrroline-5-carboxylate dehydrogenase: pruA (RBAM_003450), pruA (RBAM_034980).
(S)-1-Pyrroline-5-carboxylate <=> L-Glutamate. (S)-1-Pyrroline-5-carboxylate + NADP+ + 2 H2O <=> L-Glutamate + NADPH + H+ (R00708, EC 1.2.1.88). Catalysed by 1-pyrroline-5-carboxylate dehydrogenase: pruA.
Pyruvate => L-Alanine. L-Alanine + NAD+ + H2O <=> Pyruvate + Ammonia + NADH + H+ (R00396, EC 1.4.1.1). Catalysed by alanine dehydrogenase: ald (RBAM_028980).
2-Oxosuccinamate => Oxaloacetate. 2-Oxosuccinamate + H2O <=> Oxaloacetate + Ammonia (R00348, EC 3.5.1.3). Catalysed by omega-amidase: RBAM_013350.
L-Aspartate <=> Oxaloacetate. L-Aspartate + 2-Oxoglutarate <=> Oxaloacetate + L-Glutamate (R00355, EC 2.6.1.1). Catalysed by aspartate aminotransferase: RBAM_020520; aspartate aminotransferase: RBAM_009800.
L-Aspartate => Oxaloacetate. L-Aspartate + H2O + Oxygen <=> Oxaloacetate + Ammonia + Hydrogen peroxide (R00357, EC 1.4.3.16). Catalysed by L-aspartate oxidase: nadB (RBAM_024920).
L-Asparagine => L-Aspartate. L-Asparagine + H2O <=> L-Aspartate + Ammonia (R00485, EC 3.5.1.1). Catalysed by L-asparaginase: RBAM_003000, RBAM_021710.
L-Aspartate => Fumarate. L-Aspartate <=> Fumarate + Ammonia (R00490, EC 4.3.1.1). Catalysed by aspartate ammonia-lyase: aspA (RBAM_021700).
L-Aspartate <=> L-Asparagine. ATP + L-Aspartate + L-Glutamine + H2O <=> AMP + Diphosphate + L-Asparagine + L-Glutamate (R00578, EC 6.3.5.4). Catalysed by asparagine synthase (glutamine-hydrolysing): asnB (RBAM_010950), asnB (RBAM_027560).
L-Aspartate => N6-(1,2-Dicarboxyethyl)-AMP. GTP + IMP + L-Aspartate <=> GDP + Orthophosphate + N6-(1,2-Dicarboxyethyl)-AMP (R01135, EC 6.3.4.4). Catalysed by adenylosuccinate synthase: purA (RBAM_037450).
N6-(1,2-Dicarboxyethyl)-AMP => Fumarate. N6-(1,2-Dicarboxyethyl)-AMP <=> Fumarate + AMP (R01083, EC 4.3.2.2). Catalysed by adenylosuccinate lyase: purB (RBAM_006860).
L-Aspartate => N-Carbamoyl-L-aspartate. Carbamoyl phosphate + L-Aspartate <=> Orthophosphate + N-Carbamoyl-L-aspartate (R01397, EC 2.1.3.2). Catalysed by aspartate carbamoyltransferase catalytic subunit: RBAM_015320.
L-Aspartate => N-(L-Arginino)succinate. ATP + L-Citrulline + L-Aspartate <=> AMP + Diphosphate + N-(L-Arginino)succinate (R01954, EC 6.3.4.5). Catalysed by argininosuccinate synthase: RBAM_026380.
N-(L-Arginino)succinate => Fumarate. N-(L-Arginino)succinate <=> Fumarate + L-Arginine (R01086, EC 4.3.2.1). Catalysed by argininosuccinate lyase: argH (RBAM_026370).

Name of this pathway: Alanine, aspartate and glutamate metabolism - Bacillus velezensis FZB42
KEGG pathway bay00250
Class: Metabolism > Amino acid metabolism
